pyruvate fermentation to acetate II in Streptococcus gordonii str. Challis substr. CH1
Subsystem of Generated by homology with MetaCyc database (JunGeng/Microbiota-D3), a genome-scale metabolic model of Streptococcus gordonii str. Challis substr. CH1. It holds 3 reactions and 3 genes.

1. acetate kinase (ACETATEKIN-RXN), EC 2.7.2.1
   acetate + ATP <-> acetyl phosphate + ADP  (system)
   Genes: WP_012130934.1

2. phosphate acetyltransferase;phosphotransacetylase (PHOSACETYLTRANS-RXN), EC 2.3.1.8
   acetyl-CoA + phosphate <-> acetyl phosphate + CoA  (system)
   Genes: WP_012000620.1

3. pyruvate dehydrogenase (PYRUVDEH-RXN)
   CoA + NAD+ + pyruvate -> acetyl-CoA + CO2 + NADH  (system)
   Genes: WP_012000541.1

Genes: WP_012130934.1, WP_012000541.1, WP_012000620.1